Microbial metabolism in diverse environments - Escherichia coli O139:H28 E24377A (ETEC) (part 2 of 2)
KEGG pathway ecw01120
Organism: Escherichia coli O139:H28 E24377A (ETEC) (Prokaryotes > Bacteria > Enterobacteria > Escherichia)
The steps and any description are KEGG's general ones. This genome's genes are matched to them by orthology.

## Further reactions
- Succinate semialdehyde <=> Succinate. Succinate semialdehyde + NADP+ + H2O <=> Succinate + NADPH + H+ (R00714, EC 1.2.1.16, 1.2.1.79). Catalysed by succinate-semialdehyde dehydrogenase / glutarate-semialdehyde dehydrogenase: gabD; succinate-semialdehyde dehydrogenase: EcE24377A_1725.
- (S)-3-Hydroxybutanoyl-CoA <=> Acetoacetyl-CoA. (S)-3-Hydroxybutanoyl-CoA + NADP+ <=> Acetoacetyl-CoA + NADPH + H+ (R01976, EC 1.1.1.157). Catalysed by 3-hydroxybutyryl-CoA dehydrogenase: paaC, EcE24377A_1667.
- L-Glutamate <=> L-Glutamine. 2 L-Glutamate + NADP+ <=> L-Glutamine + 2-Oxoglutarate + NADPH + H+ (R00114, EC 1.4.1.13). Catalysed by glutamate synthase (NADPH) large chain: gltB; glutamate synthase (NADPH) small chain: gltD.
- 2-Oxoglutarate <=> Succinyl-CoA. 2-Oxoglutarate + CoA + NAD+ <=> Succinyl-CoA + CO2 + NADH + H+ (R08549, EC 1.2.1.105). Catalysed by 2-oxoglutarate dehydrogenase E1 component: sucA (EcE24377A_0752); dihydrolipoyl dehydrogenase: lpdA; 2-oxoglutarate dehydrogenase E2 component (dihydrolipoamide succinyltransferase): sucB (EcE24377A_0753).
- L-Glutamate <=> 4-Aminobutanoate. L-Glutamate <=> 4-Aminobutanoate + CO2 (R00261, EC 4.1.1.15). Catalysed by glutamate decarboxylase: gadB (EcE24377A_1682), gadA (EcE24377A_4005).
- 4-Aminobutanoate <=> Succinate semialdehyde. 4-Aminobutanoate + 2-Oxoglutarate <=> Succinate semialdehyde + L-Glutamate (R01648, EC 2.6.1.19). Catalysed by 4-aminobutyrate aminotransferase: gabT1 (EcE24377A_1512); 4-aminobutyrate aminotransferase / (S)-3-amino-2-methylpropionate transaminase / 5-aminovalerate transaminase: gabT2.
- L-Glutamate <=> L-Glutamyl-tRNA(Glu). tRNA(Glu) + L-Glutamate + ATP <=> L-Glutamyl-tRNA(Glu) + Diphosphate + AMP (R05578, EC 6.1.1.17). Catalysed by glutamyl-tRNA synthetase: gltX (EcE24377A_2689).
- L-Glutamyl-tRNA(Glu) <=> (S)-4-Amino-5-oxopentanoate. L-Glutamyl-tRNA(Glu) + NADPH + H+ <=> (S)-4-Amino-5-oxopentanoate + tRNA(Glu) + NADP+ (R04109, EC 1.2.1.70). Catalysed by glutamyl-tRNA reductase: hemA (EcE24377A_1358).
- (S)-4-Amino-5-oxopentanoate <=> 5-Aminolevulinate. 5-Aminolevulinate <=> (S)-4-Amino-5-oxopentanoate (R02272, EC 5.4.3.8). Catalysed by glutamate-1-semialdehyde 2,1-aminomutase: hemL (EcE24377A_0159).
- 5-Aminolevulinate <=> Porphobilinogen. 2 5-Aminolevulinate <=> Porphobilinogen + 2 H2O (R00036, EC 4.2.1.24). Catalysed by porphobilinogen synthase: hemB (EcE24377A_0393).
- Porphobilinogen <=> Hydroxymethylbilane. 4 Porphobilinogen + H2O <=> Hydroxymethylbilane + 4 Ammonia (R00084, EC 2.5.1.61). Catalysed by hydroxymethylbilane synthase: hemC (EcE24377A_4320).
- Hydroxymethylbilane <=> Uroporphyrinogen III. Hydroxymethylbilane <=> Uroporphyrinogen III + H2O (R03165, EC 4.2.1.75). Catalysed by uroporphyrinogen-III synthase: hemD (EcE24377A_4319).
- Uroporphyrinogen III <=> Precorrin 2. 2 S-Adenosyl-L-methionine + Uroporphyrinogen III <=> 2 S-Adenosyl-L-homocysteine + Precorrin 2 (R03194, EC 2.1.1.107). Catalysed by uroporphyrin-III C-methyltransferase / precorrin-2 dehydrogenase / sirohydrochlorin ferrochelatase: cysG (EcE24377A_3838); uroporphyrin-III C-methyltransferase: EcE24377A_4318.
- Precorrin 2 <=> Sirohydrochlorin. Precorrin 2 + NAD+ <=> Sirohydrochlorin + NADH + H+ (R03947, EC 1.3.1.76). Catalysed by uroporphyrin-III C-methyltransferase / precorrin-2 dehydrogenase / sirohydrochlorin ferrochelatase: cysG.
- Isocitrate <=> Glyoxylate. Isocitrate <=> Succinate + Glyoxylate (R00479, EC 4.1.3.1). Catalysed by isocitrate/methylisocitrate lyase: aceA.
- 3-Phospho-D-glycerate <=> 3-Phosphonooxypyruvate. 3-Phospho-D-glycerate + NAD+ <=> 3-Phosphonooxypyruvate + NADH + H+ (R01513, EC 1.1.1.95). Catalysed by D-3-phosphoglycerate dehydrogenase / 2-oxoglutarate reductase: serA (EcE24377A_3240).
- Glycerone phosphate <=> Methylglyoxal. Glycerone phosphate <=> Methylglyoxal + Orthophosphate (R01016, EC 4.2.3.3). Catalysed by methylglyoxal synthase: mgsA (EcE24377A_1078).
- D-Ribose 5-phosphate <=> 5-Phospho-alpha-D-ribose 1-diphosphate. ATP + D-Ribose 5-phosphate <=> AMP + 5-Phospho-alpha-D-ribose 1-diphosphate (R01049, EC 2.7.6.1). Catalysed by ribose-phosphate pyrophosphokinase: prs (EcE24377A_1355).
- L-Serine <=> O-Acetyl-L-serine. L-Serine + Acetyl-CoA <=> O-Acetyl-L-serine + CoA (R00586, EC 2.3.1.30). Catalysed by serine O-acetyltransferase: cysE (EcE24377A_4111).
- Hydrogen sulfide + O-Acetyl-L-serine <=> Acetate + L-Cysteine. O-Acetyl-L-serine + Hydrogen sulfide <=> L-Cysteine + Acetate (R00897, EC 2.5.1.47). Catalysed by cysteine synthase: cysK (EcE24377A_2701).
- L-Serine <=> 5,10-Methylenetetrahydromethanopterin. L-Serine + 5,6,7,8-Tetrahydromethanopterin <=> 5,10-Methylenetetrahydromethanopterin + Glycine + H2O (R09099, EC 2.1.2.1). Catalysed by glycine hydroxymethyltransferase: glyA.
- 2-Phospho-D-glycerate <=> 3-Phospho-D-glycerate (R01518, EC 5.4.2.11, 5.4.2.12). Catalysed by 2,3-bisphosphoglycerate-dependent phosphoglycerate mutase: gpmA (EcE24377A_0782); 2,3-bisphosphoglycerate-independent phosphoglycerate mutase: gpmI (EcE24377A_4116); 2,3-bisphosphoglycerate-dependent phosphoglycerate mutase: EcE24377A_4995.
- alpha-D-Glucose 6-phosphate <=> beta-D-Fructose 6-phosphate (R02740, EC 5.3.1.9). Catalysed by glucose-6-phosphate isomerase: pgi.
- 4-Maleylacetoacetate <=> 4-Fumarylacetoacetate (R03181, EC 5.2.1.2). Catalysed by maleylacetoacetate isomerase: maiA (EcE24377A_2431).
- 2,5-Dihydroxybenzoate <=> Maleylpyruvate. 2,5-Dihydroxybenzoate + Oxygen <=> Maleylpyruvate (R02656, EC 1.13.11.4). Catalysed by gentisate 1,2-dioxygenase: gtdA (EcE24377A_2433).
- 3-Fumarylpyruvate <=> Fumarate + Pyruvate. 3-Fumarylpyruvate + H2O <=> Fumarate + Pyruvate (R01085, EC 3.7.1.20). Catalysed by fumarylpyruvate hydrolase: EcE24377A_2432.
- 4-Hydroxybenzoate <=> Phenol. 4-Hydroxybenzoate <=> Phenol + CO2 (R01238, EC 4.1.1.61). Catalysed by vanillate/4-hydroxybenzoate decarboxylase subunit C: kpdC (EcE24377A_3039); flavin prenyltransferase: ubiX (EcE24377A_2605), kpdB (EcE24377A_3040); vanillate/4-hydroxybenzoate decarboxylase subunit D: kpdD (EcE24377A_3038).
- Formate <=> CO2. Formate + NAD+ <=> H+ + CO2 + NADH (R00519, EC 1.17.1.9). Catalysed by formate dehydrogenase iron-sulfur subunit: fdoH (EcE24377A_4422); formate dehydrogenase subunit gamma: fdoI (EcE24377A_4421).
- S-(Hydroxymethyl)glutathione <=> S-Formylglutathione. S-(Hydroxymethyl)glutathione + NAD+ <=> S-Formylglutathione + NADH + H+ (R06983, EC 1.1.1.284). Catalysed by S-(hydroxymethyl)glutathione dehydrogenase / alcohol dehydrogenase: EcE24377A_0381.
- S-Formylglutathione <=> Formate. S-Formylglutathione + H2O <=> Formate + Glutathione (R00527, EC 3.1.2.12). Catalysed by S-formylglutathione hydrolase: fghA1 (EcE24377A_0380), fghA2 (EcE24377A_2450).
- D-Gluconic acid <=> 6-Phospho-D-gluconate. ATP + D-Gluconic acid <=> ADP + 6-Phospho-D-gluconate (R01737, EC 2.7.1.12). Catalysed by gluconokinase: gntK (EcE24377A_3915).
- D-Gluconic acid <=> 2-Keto-D-gluconic acid. D-Gluconic acid + NADP+ <=> 2-Keto-D-gluconic acid + NADPH + H+ (R01739, EC 1.1.1.215). Catalysed by glyoxylate/hydroxypyruvate/2-ketogluconate reductase: tkrA.
- 2-Dehydro-3-deoxy-D-gluconate <=> (4S)-4,6-Dihydroxy-2,5-dioxohexanoate. 2-Dehydro-3-deoxy-D-gluconate + NAD+ <=> (4S)-4,6-Dihydroxy-2,5-dioxohexanoate + NADH + H+ (R01542, EC 1.1.1.127). Catalysed by 2-dehydro-3-deoxy-D-gluconate 5-dehydrogenase: kduD (EcE24377A_3164).
- L-Aspartate 4-semialdehyde <=> (2S,4S)-4-Hydroxy-2,3,4,5-tetrahydrodipicolinate. L-Aspartate 4-semialdehyde + Pyruvate <=> (2S,4S)-4-Hydroxy-2,3,4,5-tetrahydrodipicolinate + H2O (R10147, EC 4.3.3.7). Catalysed by 4-hydroxy-tetrahydrodipicolinate synthase: dapA (EcE24377A_2760).
- 3-Hydroxypimeloyl-CoA <=> 3-Oxopimeloyl-CoA. 3-Hydroxypimeloyl-CoA + NAD+ <=> 3-Oxopimeloyl-CoA + NADH + H+ (R05305, EC 1.1.1.35). Catalysed by 3-hydroxyacyl-CoA dehydrogenase / enoyl-CoA hydratase / 3-hydroxybutyryl-CoA epimerase: fadJ; 3-hydroxyacyl-CoA dehydrogenase / enoyl-CoA hydratase / 3-hydroxybutyryl-CoA epimerase / enoyl-CoA isomerase: fadB.
- 3-Oxopimeloyl-CoA <=> Glutaryl-CoA. 3-Oxopimeloyl-CoA + CoA <=> Glutaryl-CoA + Acetyl-CoA (R05586, EC 2.3.1.16). Catalysed by acetyl-CoA acyltransferase: fadI, fadA.
- Xanthine <=> Urate. Xanthine + NAD+ + H2O <=> Urate + NADH + H+ (R02103, EC 1.17.1.4). Catalysed by xanthine dehydrogenase molybdenum-binding subunit: xdhA (EcE24377A_3191); xanthine dehydrogenase YagR molybdenum-binding subunit: EcE24377A_0295; xanthine dehydrogenase YagS FAD-binding subunit: EcE24377A_0296; xanthine dehydrogenase FAD-binding subunit: xdhB (EcE24377A_3192); xanthine dehydrogenase iron-sulfur-binding subunit: xdhC (EcE24377A_3193); xanthine dehydrogenase YagT iron-sulfur-binding subunit: EcE24377A_0297.
- 5-Hydroxyisourate <=> 5-Hydroxy-2-oxo-4-ureido-2,5-dihydro-1H-imidazole-5-carboxylate. 5-Hydroxyisourate + H2O <=> 5-Hydroxy-2-oxo-4-ureido-2,5-dihydro-1H-imidazole-5-carboxylate (R06601, EC 3.5.2.17). Catalysed by 5-hydroxyisourate hydrolase: EcE24377A_2201.
- (S)-Allantoin <=> Allantoate. (S)-Allantoin + H2O <=> Allantoate (R02425, EC 3.5.2.5). Catalysed by allantoinase: allB (EcE24377A_0548).
- Ammonia <=> L-Glutamine. ATP + L-Glutamate + Ammonia <=> ADP + Orthophosphate + L-Glutamine (R00253, EC 6.3.1.2). Catalysed by glutamine synthetase: glnA (EcE24377A_4392).
- (S)-Ureidoglycolate <=> Oxalureate. (S)-Ureidoglycolate + NAD+ <=> Oxalureate + NADH + H+ (R02935, EC 1.1.1.350). Catalysed by ureidoglycolate dehydrogenase (NAD+): allD (EcE24377A_0555).
- (S)-Ureidoglycolate <=> Oxalureate. (S)-Ureidoglycolate + NADP+ <=> Oxalureate + NADPH + H+ (R02936, EC 1.1.1.154). Catalysed by ureidoglycolate dehydrogenase (NAD+): allD.
- Allantoate <=> (S)-Ureidoglycine. Allantoate + H2O <=> (S)-Ureidoglycine + Ammonia + CO2 (R02423, EC 3.5.3.9). Catalysed by allantoate deiminase: allC (EcE24377A_0554).
- (S)-Ureidoglycine <=> (S)-Ureidoglycolate. (S)-Ureidoglycine + H2O <=> (S)-Ureidoglycolate + Ammonia (R05554, EC 3.5.3.26). Catalysed by (S)-ureidoglycine aminohydrolase: EcE24377A_0553.
- Dimethyl sulfide <=> Dimethyl sulfoxide. Dimethyl sulfide + Menaquinone + H2O <=> Dimethyl sulfoxide + Menaquinol (R09501, EC 1.8.5.3). Catalysed by anaerobic dimethyl sulfoxide reductase subunit A: dmsA (EcE24377A_0969); anaerobic dimethyl sulfoxide reductase subunit B: dmsB1 (EcE24377A_0971); anaerobic dimethyl sulfoxide reductase subunit C: dmsC1 (EcE24377A_0972).
- 3'-Phosphoadenylyl sulfate <=> Adenylyl sulfate. 3'-Phosphoadenylyl sulfate + H2O <=> Adenylyl sulfate + Orthophosphate (R00508, EC 3.1.3.7). Catalysed by 3'(2'), 5'-bisphosphate nucleotidase: cysQ (EcE24377A_4785).
- O-Succinyl-L-homoserine + Hydrogen sulfide <=> L-Homocysteine + Succinate (R01288, EC 2.5.1.48). Catalysed by cystathionine gamma-synthase: metB (EcE24377A_4479).
- Thiosulfate <=> Sulfite. Thiosulfate + Cyanide ion <=> Sulfite + Thiocyanate (R01931, EC 2.8.1.1). Catalysed by thiosulfate/3-mercaptopyruvate sulfurtransferase: sseA (EcE24377A_2805); thiosulfate sulfurtransferase: glpE (EcE24377A_3901); thiosulfate sulfurtransferase: pspE (EcE24377A_1518).
- Thiosulfate <=> Hydrogen sulfide. Thiosulfate + Menaquinol <=> Sulfite + Hydrogen sulfide + Menaquinone (R10149, EC 1.8.5.5). Catalysed by thiosulfate reductase cytochrome b subunit: EcE24377A_1885.
- Carbamoyl phosphate <=> Ammonia + CO2. ATP + Ammonia + HCO3- <=> ADP + Carbamoyl phosphate + H2O (R00150, EC 2.7.2.2). Catalysed by carbamate kinase: EcE24377A_0341, arcC (EcE24377A_0559), EcE24377A_3199.
- D-Glucose 1-phosphate <=> UDP-glucose. UTP + D-Glucose 1-phosphate <=> Diphosphate + UDP-glucose (R00289, EC 2.7.7.9). Catalysed by UTP--glucose-1-phosphate uridylyltransferase: galU (EcE24377A_1385), galF (EcE24377A_2334).
- UDP-glucose <=> UDP-glucuronate. UDP-glucose + H2O + 2 NAD+ <=> UDP-glucuronate + 2 NADH + 2 H+ (R00286, EC 1.1.1.22). Catalysed by UDPglucose 6-dehydrogenase: ugd (EcE24377A_2319).
- O-Phospho-L-serine <=> L-Serine. O-Phospho-L-serine + H2O <=> L-Serine + Orthophosphate (R00582, EC 3.1.3.3). Catalysed by phosphoserine phosphatase: serB (EcE24377A_4987).
- (R)-Lactate <=> Pyruvate. (R)-Lactate + NAD+ <=> Pyruvate + NADH + H+ (R00704, EC 1.1.1.28). Catalysed by D-lactate dehydrogenase (quinone): dld (EcE24377A_2423); D-lactate dehydrogenase: idhA (EcE24377A_1565).
- Ethanol <=> Acetaldehyde. Ethanol + NADP+ <=> Acetaldehyde + NADPH + H+ (R00746, EC 1.1.1.2). Catalysed by alcohol/geraniol dehydrogenase (NADP+): EcE24377A_4837; alcohol dehydrogenase (NADP+): EcE24377A_0349.
- Ethanol <=> Acetaldehyde. Ethanol + NAD+ <=> Acetaldehyde + NADH + H+ (R00754, EC 1.1.1.1). Catalysed by S-(hydroxymethyl)glutathione dehydrogenase / alcohol dehydrogenase: EcE24377A_0381; alcohol dehydrogenase: eutG (EcE24377A_2730); acetaldehyde dehydrogenase / alcohol dehydrogenase: adhE; alcohol dehydrogenase, propanol-preferring: EcE24377A_1660; alcohol dehydrogenase: adhB (EcE24377A_4087).
- D-Fructose 1-phosphate <=> Glycerone phosphate. D-Fructose 1-phosphate <=> Glycerone phosphate + D-Glyceraldehyde (R02568, EC 4.1.2.13). Catalysed by fructose-bisphosphate aldolase, class II: fbaA; fructose-bisphosphate aldolase, class I: fbaB.
- D-Glucose 1-phosphate <=> alpha-D-Glucose. D-Glucose 1-phosphate + H2O <=> alpha-D-Glucose + Orthophosphate (R00947, EC 3.1.3.10). Catalysed by glucose-1-phosphatase: agp (EcE24377A_1120); glucose-1-phosphatase: yihX (EcE24377A_4408).
- alpha-D-Glucose <=> beta-D-Glucose (R01602, EC 5.1.3.3). Catalysed by aldose 1-epimerase: galM (EcE24377A_0783), EcE24377A_4402.
- beta-D-Glucose <=> beta-D-Glucose 6-phosphate. ATP + beta-D-Glucose <=> ADP + beta-D-Glucose 6-phosphate (R01600, EC 2.7.1.2). Catalysed by glucokinase: glk (EcE24377A_2678).
- alpha-D-Glucose <=> alpha-D-Glucose 6-phosphate. ATP + alpha-D-Glucose <=> ADP + alpha-D-Glucose 6-phosphate (R01786, EC 2.7.1.2). Catalysed by glucokinase: glk.
- D-Glucose 1-phosphate <=> alpha-D-Glucose 6-phosphate (R00959, EC 5.4.2.2). Catalysed by phosphoglucomutase: pgm (EcE24377A_0716).
- Butanal <=> Butanoyl-CoA. Butanal + CoA + NAD+ <=> Butanoyl-CoA + NADH + H+ (R01172, EC 1.2.1.10). Catalysed by acetaldehyde dehydrogenase / alcohol dehydrogenase: adhE; acetaldehyde dehydrogenase: mhpF.
- D-Glucuronate <=> D-Fructuronate (R01482, EC 5.3.1.12). Catalysed by glucuronate isomerase: uxaC.
- Pyridoxine <=> Pyridoxal. Pyridoxine + NADP+ <=> Pyridoxal + NADPH + H+ (R01708, EC 1.1.1.65). Catalysed by pyridoxine 4-dehydrogenase: EcE24377A_1587.
- Pyridoxamine <=> Pyridoxal. Pyridoxamine + H2O + Oxygen <=> Pyridoxal + Ammonia + Hydrogen peroxide (R01710, EC 1.4.3.5). Catalysed by pyridoxamine 5'-phosphate oxidase: pdxH (EcE24377A_1848).
- Pyridoxine <=> Pyridoxal. Pyridoxine + Oxygen <=> Pyridoxal + Hydrogen peroxide (R01711, EC 1.4.3.5). Catalysed by pyridoxamine 5'-phosphate oxidase: pdxH.
- L-Homoserine <=> O-Phospho-L-homoserine. ATP + L-Homoserine <=> ADP + O-Phospho-L-homoserine (R01771, EC 2.7.1.39). Catalysed by homoserine kinase: thrB (EcE24377A_0002).
- O-Phospho-L-homoserine <=> L-Threonine. O-Phospho-L-homoserine + H2O <=> L-Threonine + Orthophosphate (R01466, EC 4.2.3.1). Catalysed by threonine synthase: thrC (EcE24377A_0003).
- L-Threonine <=> Glycine. L-Threonine <=> Glycine + Acetaldehyde (R00751, EC 4.1.2.48). Catalysed by threonine aldolase: ltaE (EcE24377A_0943).
- L-Homoserine <=> L-Aspartate 4-semialdehyde. L-Homoserine + NAD+ <=> L-Aspartate 4-semialdehyde + NADH + H+ (R01773, EC 1.1.1.3). Catalysed by bifunctional aspartokinase / homoserine dehydrogenase 1: thrA; bifunctional aspartokinase / homoserine dehydrogenase 2: metL.
- L-Homoserine <=> L-Aspartate 4-semialdehyde. L-Homoserine + NADP+ <=> L-Aspartate 4-semialdehyde + NADPH + H+ (R01775, EC 1.1.1.3). Catalysed by bifunctional aspartokinase / homoserine dehydrogenase 1: thrA; bifunctional aspartokinase / homoserine dehydrogenase 2: metL.
- L-Homoserine <=> O-Succinyl-L-homoserine. Succinyl-CoA + L-Homoserine <=> CoA + O-Succinyl-L-homoserine (R01777, EC 2.3.1.46). Catalysed by homoserine O-succinyltransferase/O-acetyltransferase: metA (EcE24377A_4555).
- Pectin <=> Pectate. Pectin + n H2O <=> n Methanol + Pectate (R02362, EC 3.1.1.11). Catalysed by pectinesterase: EcE24377A_0799.
- L-Rhamnose <=> L-Rhamnulose (R02437, EC 5.3.1.14). Catalysed by L-rhamnose isomerase: rhaA (EcE24377A_4434).
- L-Rhamnulose <=> L-Rhamnulose 1-phosphate. ATP + L-Rhamnulose <=> ADP + L-Rhamnulose 1-phosphate (R03014, EC 2.7.1.5). Catalysed by rhamnulokinase: rhaB (EcE24377A_4435).
- L-Rhamnulose 1-phosphate <=> (S)-Lactaldehyde + Glycerone phosphate. L-Rhamnulose 1-phosphate <=> Glycerone phosphate + (S)-Lactaldehyde (R02263, EC 4.1.2.19). Catalysed by rhamnulose-1-phosphate aldolase: rhaD (EcE24377A_4433).
- (S)-Lactaldehyde <=> (S)-Lactate. (S)-Lactaldehyde + NAD+ + H2O <=> (S)-Lactate + NADH + H+ (R01446, EC 1.2.1.22). Catalysed by lactaldehyde dehydrogenase / glycolaldehyde dehydrogenase: aldA.
- 2-Dehydro-3-deoxy-L-rhamnonate <=> (S)-Lactaldehyde. 2-Dehydro-3-deoxy-L-rhamnonate <=> (S)-Lactaldehyde + Pyruvate (R02261, EC 4.1.2.53). Catalysed by 2-dehydro-3-deoxy-L-rhamnonate aldolase: EcE24377A_2543.
- D-Mannonate <=> D-Fructuronate. D-Mannonate + NAD+ <=> D-Fructuronate + NADH + H+ (R02454, EC 1.1.1.57). Catalysed by fructuronate reductase: EcE24377A_1751, EcE24377A_4921.
- Trimethylamine N-oxide <=> Trimethylamine. Trimethylamine + 2 Ferricytochrome c + H2O <=> Trimethylamine N-oxide + 2 Ferrocytochrome c + 2 H+ (R02560, EC 1.7.2.3). Catalysed by trimethylamine-N-oxide reductase (cytochrome c): torA (EcE24377A_1114); trimethylamine-N-oxide reductase (cytochrome c): torZ (EcE24377A_2103).
- N-Succinyl-LL-2,6-diaminoheptanedioate <=> LL-2,6-Diaminoheptanedioate. N-Succinyl-LL-2,6-diaminoheptanedioate + H2O <=> Succinate + LL-2,6-Diaminoheptanedioate (R02734, EC 3.5.1.18). Catalysed by succinyl-diaminopimelate desuccinylase: dapE (EcE24377A_2751).
- LL-2,6-Diaminoheptanedioate <=> meso-2,6-Diaminoheptanedioate (R02735, EC 5.1.1.7). Catalysed by diaminopimelate epimerase: dapF (EcE24377A_4328).
- meso-2,6-Diaminoheptanedioate <=> L-Lysine. meso-2,6-Diaminoheptanedioate <=> L-Lysine + CO2 (R00451, EC 4.1.1.20). Catalysed by diaminopimelate decarboxylase: lysA (EcE24377A_3158).
- Oxamate + Carbamoyl phosphate <=> Oxalureate. Carbamoyl phosphate + Oxamate <=> Orthophosphate + Oxalureate (R02937, EC 2.1.3.5). Catalysed by oxamate carbamoyltransferase subunit AllF: EcE24377A_0556; oxamate carbamoyltransferase subunit AllG: EcE24377A_0557; oxamate carbamoyltransferase subunit AllH: EcE24377A_0558.
- L-Fucose <=> L-Fuculose (R03163, EC 5.3.1.25, 5.3.1.3). Catalysed by L-fucose/D-arabinose isomerase: fucI (EcE24377A_3107).
- L-Fuculose <=> L-Fuculose 1-phosphate. ATP + L-Fuculose <=> ADP + L-Fuculose 1-phosphate (R03241, EC 2.7.1.51). Catalysed by L-fuculokinase: fucK (EcE24377A_3108).
- L-Fuculose 1-phosphate <=> (S)-Lactaldehyde + Glycerone phosphate. L-Fuculose 1-phosphate <=> Glycerone phosphate + (S)-Lactaldehyde (R02262, EC 4.1.2.17). Catalysed by L-fuculose-phosphate aldolase: fucA (EcE24377A_3105).
- D-Fructose <=> D-Fructose 1-phosphate. Protein N(pi)-phospho-L-histidine + D-Fructose <=> Protein histidine + D-Fructose 1-phosphate (R03232, EC 2.7.1.202). Catalysed by fructose PTS system EIIBC or EIIC component: fruA (EcE24377A_2464).
- Geraniol <=> Geranial. Geraniol + NADP+ <=> Geranial + NADPH + H+ (R03581, EC 1.1.1.183). Catalysed by alcohol/geraniol dehydrogenase (NADP+): EcE24377A_4837.
- 7-Methyl-3-oxo-6-octenoyl-CoA <=> 5-Methylhex-4-enoyl-CoA + Acetyl-CoA. 7-Methyl-3-oxo-6-octenoyl-CoA + CoA <=> 5-Methylhex-4-enoyl-CoA + Acetyl-CoA (R08091, EC 2.3.1.16). Catalysed by acetyl-CoA acyltransferase: fadI, fadA.
- (2E)-5-Methylhexa-2,4-dienoyl-CoA <=> 3-Hydroxy-5-methylhex-4-enoyl-CoA. (2E)-5-Methylhexa-2,4-dienoyl-CoA + H2O <=> 3-Hydroxy-5-methylhex-4-enoyl-CoA (R08093, EC 4.2.1.17). Catalysed by enoyl-CoA hydratase: EcE24377A_1578; 3-hydroxyacyl-CoA dehydrogenase / enoyl-CoA hydratase / 3-hydroxybutyryl-CoA epimerase: fadJ; 3-hydroxyacyl-CoA dehydrogenase / enoyl-CoA hydratase / 3-hydroxybutyryl-CoA epimerase / enoyl-CoA isomerase: fadB.
- 3-Hydroxy-5-methylhex-4-enoyl-CoA <=> 5-Methyl-3-oxo-4-hexenoyl-CoA. 3-Hydroxy-5-methylhex-4-enoyl-CoA + NAD+ <=> 5-Methyl-3-oxo-4-hexenoyl-CoA + NADH + H+ (R08094, EC 1.1.1.35). Catalysed by 3-hydroxyacyl-CoA dehydrogenase / enoyl-CoA hydratase / 3-hydroxybutyryl-CoA epimerase: fadJ; 3-hydroxyacyl-CoA dehydrogenase / enoyl-CoA hydratase / 3-hydroxybutyryl-CoA epimerase / enoyl-CoA isomerase: fadB.
- 5-Methyl-3-oxo-4-hexenoyl-CoA <=> 3-Methylcrotonyl-CoA. 5-Methyl-3-oxo-4-hexenoyl-CoA + CoA <=> 3-Methylcrotonyl-CoA + Acetyl-CoA (R08095, EC 2.3.1.16). Catalysed by acetyl-CoA acyltransferase: fadI, fadA.
- O-Phospho-L-serine <=> 3-Phosphonooxypyruvate. O-Phospho-L-serine + 2-Oxoglutarate <=> 3-Phosphonooxypyruvate + L-Glutamate (R04173, EC 2.6.1.52). Catalysed by phosphoserine aminotransferase: serC (EcE24377A_1004).
- 2,3,4,5-Tetrahydrodipicolinate <=> (2S,4S)-4-Hydroxy-2,3,4,5-tetrahydrodipicolinate. 2,3,4,5-Tetrahydrodipicolinate + NAD+ + H2O <=> (2S,4S)-4-Hydroxy-2,3,4,5-tetrahydrodipicolinate + NADH + H+ (R04198, EC 1.17.1.8). Catalysed by 4-hydroxy-tetrahydrodipicolinate reductase: dapB (EcE24377A_0031).
- 2,3,4,5-Tetrahydrodipicolinate <=> (2S,4S)-4-Hydroxy-2,3,4,5-tetrahydrodipicolinate. 2,3,4,5-Tetrahydrodipicolinate + NADP+ + H2O <=> (2S,4S)-4-Hydroxy-2,3,4,5-tetrahydrodipicolinate + NADPH + H+ (R04199, EC 1.17.1.8). Catalysed by 4-hydroxy-tetrahydrodipicolinate reductase: dapB.
- Protoanemonin <=> cis-Acetylacrylate. Protoanemonin + H2O <=> cis-Acetylacrylate (R05510, EC 3.1.1.45). Catalysed by carboxymethylenebutenolidase: EcE24377A_4351.
- 2,3,4,5-Tetrahydrodipicolinate <=> N-Succinyl-2-L-amino-6-oxoheptanedioate. Succinyl-CoA + 2,3,4,5-Tetrahydrodipicolinate + H2O <=> CoA + N-Succinyl-2-L-amino-6-oxoheptanedioate (R04365, EC 2.3.1.117). Catalysed by 2,3,4,5-tetrahydropyridine-2,6-dicarboxylate N-succinyltransferase: dapD (EcE24377A_0169).
- N-Succinyl-LL-2,6-diaminoheptanedioate <=> N-Succinyl-2-L-amino-6-oxoheptanedioate. N-Succinyl-LL-2,6-diaminoheptanedioate + 2-Oxoglutarate <=> N-Succinyl-2-L-amino-6-oxoheptanedioate + L-Glutamate (R04475, EC 2.6.1.17). Catalysed by acetylornithine/N-succinyldiaminopimelate aminotransferase: argD (EcE24377A_3829).
- cis-4-Carboxymethylenebut-2-en-4-olide <=> 2-Maleylacetate. cis-4-Carboxymethylenebut-2-en-4-olide + H2O <=> 2-Maleylacetate (R03893, EC 3.1.1.45). Catalysed by carboxymethylenebutenolidase: EcE24377A_4351.
- trans-3-Chloro-2-propene-1-ol <=> trans-3-Chloroallyl aldehyde. trans-3-Chloro-2-propene-1-ol + NAD+ <=> trans-3-Chloroallyl aldehyde + NADH + H+ (R05233, EC 1.1.1.1). Catalysed by S-(hydroxymethyl)glutathione dehydrogenase / alcohol dehydrogenase: EcE24377A_0381; acetaldehyde dehydrogenase / alcohol dehydrogenase: adhE; alcohol dehydrogenase, propanol-preferring: EcE24377A_1660; alcohol dehydrogenase: adhB.
- cis-3-Chloro-2-propene-1-ol <=> cis-3-Chloroallyl aldehyde. cis-3-Chloro-2-propene-1-ol + NAD+ <=> cis-3-Chloroallyl aldehyde + NADH + H+ (R05234, EC 1.1.1.1). Catalysed by S-(hydroxymethyl)glutathione dehydrogenase / alcohol dehydrogenase: EcE24377A_0381; acetaldehyde dehydrogenase / alcohol dehydrogenase: adhE; alcohol dehydrogenase, propanol-preferring: EcE24377A_1660; alcohol dehydrogenase: adhB.
- Phenylacetaldehyde <=> Phenylacetic acid. Phenylacetaldehyde + NAD+ + H2O <=> Phenylacetic acid + NADH + H+ (R02536, EC 1.2.1.39). Catalysed by phenylacetaldehyde dehydrogenase: feaB (EcE24377A_1570).
- Benzoylacetyl-CoA <=> Benzoyl-CoA. Benzoylacetyl-CoA + CoA <=> Benzoyl-CoA + Acetyl-CoA (R05506, EC 2.3.1.16). Catalysed by acetyl-CoA acyltransferase: fadI, fadA.
- 3-(2,3-Dihydroxyphenyl)propanoate <=> 2-Hydroxy-6-oxonona-2,4-diene-1,9-dioate. 3-(2,3-Dihydroxyphenyl)propanoate + Oxygen <=> 2-Hydroxy-6-oxonona-2,4-diene-1,9-dioate (R04376, EC 1.13.11.16). Catalysed by 2,3-dihydroxyphenylpropionate 1,2-dioxygenase: mhpB.
- 3-(3-Hydroxyphenyl)propanoic acid <=> 3-(2,3-Dihydroxyphenyl)propanoate. 3-(3-Hydroxyphenyl)propanoic acid + Oxygen + NADH + H+ <=> 3-(2,3-Dihydroxyphenyl)propanoate + H2O + NAD+ (R06786, EC 1.14.13.127). Catalysed by 3-(3-hydroxy-phenyl)propionate hydroxylase: mhpA.
- Phenylpropanoate <=> cis-3-(Carboxy-ethyl)-3,5-cyclo-hexadiene-1,2-diol. Phenylpropanoate + Oxygen + NADH + H+ <=> cis-3-(Carboxy-ethyl)-3,5-cyclo-hexadiene-1,2-diol + NAD+ (R06782, EC 1.14.12.19). Catalysed by 3-phenylpropionate/trans-cinnamate dioxygenase ferredoxin reductase component: hcaD; 3-phenylpropionate/trans-cinnamate dioxygenase subunit beta: hcaF; 3-phenylpropionate/trans-cinnamate dioxygenase ferredoxin component: hcaC.
- cis-3-(Carboxy-ethyl)-3,5-cyclo-hexadiene-1,2-diol <=> 3-(2,3-Dihydroxyphenyl)propanoate. cis-3-(Carboxy-ethyl)-3,5-cyclo-hexadiene-1,2-diol + NAD+ <=> 3-(2,3-Dihydroxyphenyl)propanoate + NADH + H+ (R06784, EC 1.3.1.87). Catalysed by 2,3-dihydroxy-2,3-dihydrophenylpropionate dehydrogenase: hcaB.
- Lactoyl-CoA <=> (S)-Lactate. Lactoyl-CoA + Acetate <=> (S)-Lactate + Acetyl-CoA (R05508, EC 2.8.3.1). Catalysed by propionate CoA-transferase: EcE24377A_4768.
- cis-2-Chloro-4-carboxymethylenebut-2-en-1,4-olide <=> 2-Chloromaleylacetate. cis-2-Chloro-4-carboxymethylenebut-2-en-1,4-olide + H2O <=> 2-Chloromaleylacetate (R05511, EC 3.1.1.45). Catalysed by carboxymethylenebutenolidase: EcE24377A_4351.
- trans-4-Carboxymethylenebut-2-en-4-olide <=> 2-Maleylacetate. trans-4-Carboxymethylenebut-2-en-4-olide + H2O <=> 2-Maleylacetate (R06838, EC 3.1.1.45). Catalysed by carboxymethylenebutenolidase: EcE24377A_4351.
- D-Mannonate <=> 2-Dehydro-3-deoxy-D-gluconate. D-Mannonate <=> 2-Dehydro-3-deoxy-D-gluconate + H2O (R05606, EC 4.2.1.8). Catalysed by mannonate dehydratase: uxuA (EcE24377A_4920); mannonate dehydratase: rspA1 (EcE24377A_1788), rspA2 (EcE24377A_4500).
- 2,5-Dichloro-carboxymethylenebut-2-en-4-olide <=> 2,5-Dichloro-4-oxohex-2-enedioate. 2,5-Dichloro-carboxymethylenebut-2-en-4-olide + H2O <=> 2,5-Dichloro-4-oxohex-2-enedioate (R06835, EC 3.1.1.45). Catalysed by carboxymethylenebutenolidase: EcE24377A_4351.
- 1-Hydroxymethylnaphthalene <=> 1-Naphthaldehyde. 1-Hydroxymethylnaphthalene + NAD+ <=> 1-Naphthaldehyde + NADH + H+ (R06917, EC 1.1.1.1). Catalysed by S-(hydroxymethyl)glutathione dehydrogenase / alcohol dehydrogenase: EcE24377A_0381; acetaldehyde dehydrogenase / alcohol dehydrogenase: adhE; alcohol dehydrogenase, propanol-preferring: EcE24377A_1660; alcohol dehydrogenase: adhB.
- (2-Naphthyl)methanol <=> 2-Naphthaldehyde. (2-Naphthyl)methanol + NAD+ <=> 2-Naphthaldehyde + NADH + H+ (R06927, EC 1.1.1.1). Catalysed by S-(hydroxymethyl)glutathione dehydrogenase / alcohol dehydrogenase: EcE24377A_0381; acetaldehyde dehydrogenase / alcohol dehydrogenase: adhE; alcohol dehydrogenase, propanol-preferring: EcE24377A_1660; alcohol dehydrogenase: adhB.
- 3-Hydroxy-5-oxohexanoate <=> 3-Hydroxy-5-oxohexanoyl-CoA. 3-Hydroxy-5-oxohexanoate + Acetyl-CoA <=> 3-Hydroxy-5-oxohexanoyl-CoA + Acetate (R07832, EC 2.8.3.8). Catalysed by acetate CoA-transferase: EcE24377A_1910.
- Trinitrotoluene <=> 4-Hydroxylamino-2,6-dinitrotoluene. Trinitrotoluene + 2 NADPH + 2 H+ <=> 4-Hydroxylamino-2,6-dinitrotoluene + 2 NADP+ + H2O (R08014, EC 1.-.-.-). Catalysed by nitroreductase: nfsA (EcE24377A_0923); nitroreductase / dihydropteridine reductase: nfnB (EcE24377A_0596); N-ethylmaleimide reductase: nemA (EcE24377A_1861).
- 2,4-Diamino-6-nitrotoluene <=> 2,4-Diamino-6-hydroxylaminotoluene (R08034, EC 1.12.99.6). Catalysed by hydrogenase large subunit: hyaB (EcE24377A_1088), hybC (EcE24377A_3463); hydrogenase small subunit: hyaA (EcE24377A_1087), hyb0 (EcE24377A_3466).
- Trinitrotoluene <=> 4-Hydroxylamino-2,6-dinitrotoluene. Trinitrotoluene + 2 NADH + 2 H+ <=> 4-Hydroxylamino-2,6-dinitrotoluene + 2 NAD+ + H2O (R08017, EC 1.-.-.-). Catalysed by nitroreductase: nfsA; nitroreductase / dihydropteridine reductase: nfnB; N-ethylmaleimide reductase: nemA.
- Trinitrotoluene <=> 2-Hydroxylamino-4,6-dinitrotoluene. Trinitrotoluene + 2 NADH + 2 H+ <=> 2-Hydroxylamino-4,6-dinitrotoluene + 2 NAD+ + H2O (R08042, EC 1.-.-.-). Catalysed by nitroreductase: nfsA; nitroreductase / dihydropteridine reductase: nfnB; N-ethylmaleimide reductase: nemA.
- Nerol <=> cis-Citral. Nerol + NADP+ <=> cis-Citral + NADPH + H+ (R08083, EC 1.1.1.183). Catalysed by alcohol/geraniol dehydrogenase (NADP+): EcE24377A_4837.
- 5-Fluoromuconolactone <=> 2-Maleylacetate. 5-Fluoromuconolactone + H2O <=> 2-Maleylacetate + Hydrofluoric acid (R08120, EC 3.1.1.45). Catalysed by carboxymethylenebutenolidase: EcE24377A_4351.
- 4-Fluoromuconolactone <=> 2-Maleylacetate. 4-Fluoromuconolactone + H2O <=> 2-Maleylacetate + Hydrofluoric acid (R08121, EC 3.1.1.45). Catalysed by carboxymethylenebutenolidase: EcE24377A_4351.
- 2,3,5-Trichlorodienelactone <=> 2,3,5-Trichloromaleylacetate. 2,3,5-Trichlorodienelactone + H2O <=> 2,3,5-Trichloromaleylacetate (R09136, EC 3.1.1.45). Catalysed by carboxymethylenebutenolidase: EcE24377A_4351.
- 3-Chloro-2-methyldienelactone <=> 3-Chloro-2-methylmaleylacetate. 3-Chloro-2-methyldienelactone + H2O <=> 3-Chloro-2-methylmaleylacetate (R09220, EC 3.1.1.45). Catalysed by carboxymethylenebutenolidase: EcE24377A_4351.
- 2-Chloro-5-methyl-cis-dienelactone <=> 2-Chloro-5-methylmaleylacetate. 2-Chloro-5-methyl-cis-dienelactone + H2O <=> 2-Chloro-5-methylmaleylacetate (R09222, EC 3.1.1.45). Catalysed by carboxymethylenebutenolidase: EcE24377A_4351.
- (R)-Lactate <=> Methylglyoxal. (R)-Lactate <=> Methylglyoxal + H2O (R09796, EC 4.2.1.130). Catalysed by D-lactate dehydratase / protein deglycase: hchA (EcE24377A_2198).
- Methanesulfonic acid <=> Sulfite. Methanesulfonic acid + Reduced FMN + Oxygen <=> FMN + Sulfite + H2O + Formaldehyde (R10206, EC 1.14.14.34, 1.14.14.5). Catalysed by FMN reductase: EcE24377A_1052; alkanesulfonate monooxygenase: ssuD (EcE24377A_1037).
- 2-Amino-2-deoxy-D-gluconate <=> D-Glucosaminate-6-phosphate. 2-Amino-2-deoxy-D-gluconate + Protein N(pi)-phospho-L-histidine <=> D-Glucosaminate-6-phosphate + Protein histidine (R10407, EC 2.7.1.203). Catalysed by D-glucosaminate PTS system EIIA component: EcE24377A_3277; D-glucosaminate PTS system EIIB component: EcE24377A_3276; D-glucosaminate PTS system EIIC component: EcE24377A_3275; D-glucosaminate PTS system EIID component: EcE24377A_3274.
- D-Glucosaminate-6-phosphate <=> 2-Dehydro-3-deoxy-6-phospho-D-gluconate. D-Glucosaminate-6-phosphate <=> 2-Dehydro-3-deoxy-6-phospho-D-gluconate + Ammonia (R10408, EC 4.3.1.29). Catalysed by D-glucosaminate-6-phosphate ammonia-lyase: EcE24377A_3272.
- 3,24-Dioxocholest-4-en-26-oyl-CoA <=> 3-Oxochol-4-en-24-oyl-CoA. 3,24-Dioxocholest-4-en-26-oyl-CoA + CoA <=> 3-Oxochol-4-en-24-oyl-CoA + Propanoyl-CoA (R13467, EC 2.3.1.16). Catalysed by acetyl-CoA acyltransferase: fadI, fadA.
- 3,22-Dioxochol-4-en-24-oyl-CoA <=> 3-Oxopregnene-20-carboxyl-CoA. 3,22-Dioxochol-4-en-24-oyl-CoA + CoA <=> 3-Oxopregnene-20-carboxyl-CoA + Acetyl-CoA (R13471, EC 2.3.1.16). Catalysed by acetyl-CoA acyltransferase: fadI, fadA.
- 3-[(3aS,4S,5R,7aS)-5-Hydroxy-7a-methyl-1-oxooctahydro-1H-inden-4-yl]-3-oxopropanoyl-CoA <=> (3aS,4S,5R,7aS)-5-Hydroxy-7a-methyl-1-oxooctahydro-1H-indene-4-carboxyl-CoA + Acetyl-CoA. 3-[(3aS,4S,5R,7aS)-5-Hydroxy-7a-methyl-1-oxooctahydro-1H-inden-4-yl]-3-oxopropanoyl-CoA + CoA <=> (3aS,4S,5R,7aS)-5-Hydroxy-7a-methyl-1-oxooctahydro-1H-indene-4-carboxyl-CoA + Acetyl-CoA (R13479, EC 2.3.1.16). Catalysed by acetyl-CoA acyltransferase: fadI, fadA.
- 9-Carboxy-6-methyl-3,7-dioxononanoyl-CoA <=> 7-Carboxy-4-methyl-5-oxoheptanoyl-CoA. 9-Carboxy-6-methyl-3,7-dioxononanoyl-CoA + CoA <=> 7-Carboxy-4-methyl-5-oxoheptanoyl-CoA + Acetyl-CoA (R13483, EC 2.3.1.16). Catalysed by acetyl-CoA acyltransferase: fadI, fadA.

## Other genes on the map
- EcE24377A_3165: 4-deoxy-L-threo-5-hexosulose-uronate ketol-isomerase [K01815; EC 5.3.1.17]
- fucU (EcE24377A_3109): fucose operon protein FucU [K02431; EC 5.1.3.29]
- torC (EcE24377A_1113): cytochrome c-type protein torC [K03532]
- torD (EcE24377A_1116): chaperone protein TorD [K03533]
- fdx (EcE24377A_2809): ferredoxin, 2Fe-2S type, ISC system [K04755]
- torY (EcE24377A_2105): trimethylamine N-oxide reductase III, c-type cytochrome subunit TorY [K07821]

## Modules complete in this genome
- Pentose phosphate pathway (Pentose phosphate cycle) (M00004)
- Pentose phosphate pathway, oxidative phase, glucose-6P => ribulose-5P (M00006)
- Pentose phosphate pathway, non-oxidative phase, fructose-6P => ribose-5P (M00007)
- Entner-Doudoroff pathway, glucose-6P => glyceraldehyde-3P + pyruvate (M00008)
- Assimilatory sulfate reduction, sulfate => H2S (M00176)
- Trans-cinnamate degradation, trans-cinnamate => acetyl-CoA (M00545)
- Dissimilatory nitrate reduction, nitrate => ammonia (M00530)
- Galacturonate degradation, bacteria, galacturonate => pyruvate + glyceraldehyde-3P (M00631)
- Phosphate acetyltransferase-acetate kinase pathway, acetyl-CoA => acetate (M00579)
- CAM (Crassulacean acid metabolism), dark (M00168)
- Phenylacetate degradation, phenylaxetate => acetyl-CoA/succinyl-CoA (M00878)
- Lysine degradation, bacteria, L-lysine => succinate (M00956)
- Methylcitrate cycle (M00982)

## Related pathways
- Glycolysis / Gluconeogenesis; Citrate cycle (TCA cycle); Pentose phosphate pathway; Fructose and mannose metabolism; Ascorbate and aldarate metabolism; Purine metabolism; Glycine, serine and threonine metabolism; Lysine biosynthesis; Lysine degradation; Tyrosine metabolism; Phenylalanine metabolism; Chlorocyclohexane and chlorobenzene degradation; Benzoate degradation; Fluorobenzoate degradation; Phosphonate and phosphinate metabolism; Inositol phosphate metabolism; Pyruvate metabolism; Dioxin degradation; Xylene degradation; Toluene degradation; Chloroalkane and chloroalkene degradation; Naphthalene degradation; Aminobenzoate degradation; Glyoxylate and dicarboxylate metabolism; Nitrotoluene degradation; Styrene degradation; Methane metabolism; Vitamin B6 metabolism; Nicotinate and nicotinamide metabolism; Pinene, camphor and geraniol degradation; Nitrogen metabolism; Sulfur metabolism; Caprolactam degradation
